One subsystem of Result_A_niger_iMA871 (ankueken/SCC), a genome-scale metabolic model of an organism or community that the file does not name: 9 reactions and 5 genes.

1. Ketopantoate reductase (2-dehydropantoate 2-reductase)
   2-Dehydropantoate + NADPH → (R)-Pantoate + NADP(+)
   Genes: g56955 or g178804

2. Ketopentoate hydroxymethyl transferase
   5,10-Methylenetetrahydrofolate + H2O + (R)-2-Oxoisovalerate → Tetrahydrofolate + 2-Dehydropantoate

3. Ketopantoate reductase (2-dehydropantoate 2-reductase)
   NADPH + 2-Dehydropantoate → (R)-Pantoate + NADP(+)
   Genes: (g56955 or g42642) or g178804

4. Pantoate-B-alanine ligase
   (R)-Pantoate + beta-Alanine + ATP → Pyrophosphate + (R)-Pantothenate + AMP
   Genes: g49810

5. Pantothenate kinase
   (R)-Pantothenate + ATP → ADP + D-4'-Phosphopantothenate
   Genes: g37546

6. Phosphopantothenate-cysteine ligase
   L-Cysteine + CTP + D-4'-Phosphopantothenate → Pyrophosphate + CMP + (R)-4'-Phosphopantothenoyl-L-cysteine

7. Phosphopantothenate-cysteine decarboxylase
   (R)-4'-Phosphopantothenoyl-L-cysteine → CO2 + Pantetheine 4'-phosphate

8. Phospho-pantethiene adenylyltransferase (Bifunctional with 2.7.1.24)
   ATP + Pantetheine 4'-phosphate → Pyrophosphate + Dephospho-CoA

9. DephosphoCoA kinase (Bifunctional with 2.7.7.3)
   Dephospho-CoA + ATP → CoA + ADP

Genes: g56955, g42642, g178804, g49810, g37546

Subsystem: Coenzyme A and pantothenate biosynthesis